Fatty acid synthesis in Comamonas testosteroni CNB-2 (part 2 of 2)
Subsystem of AGORA 1.03 Comamonas testosteroni CNB-2, a genome-scale metabolic model of Comamonas testosteroni CNB-2. It holds 147 reactions and 68 genes.

87. 6-methyl-3-oxo-heptanoyl-ACPNADP+ oxidoreductase
   6-methyl-3-oxo-heptanoyl-ACP + H+ + NADPH <-> 6-methyl-3-hydroxy-heptanoyl-ACP + NADP+  (cytosol)
   Genes: g.2973.peg.889 or g.2973.peg.2549 or g.2973.peg.473 or g.2973.peg.258 or g.2973.peg.106 or g.2973.peg.2978 or g.2973.peg.852 or g.2973.peg.1118 or g.2973.peg.5021 or g.2973.peg.4516 or g.2973.peg.734 or g.2973.peg.2038 or g.2973.peg.4448 or g.2973.peg.4176 or g.2973.peg.158

88. 6-methyl-trans-hept-2-enoyl-ACPNAD+ oxidoreductase (A-specific)
   6-methyl-trans-hept-2-enoyl-ACP + H+ + NADH -> 6-methyl-heptanoyl-ACP + NAD+  (cytosol)
   Genes: g.2973.peg.1610 or g.2973.peg.147

89. 6-methyl-heptanoyl-ACPmalonyl-[acyl-carrier-protein] C-acyltransferase (decarboxylating)
   6-methyl-heptanoyl-ACP + H+ + Malonyl-[acyl-carrier protein] -> 8-methyl-3-oxo-nonanoyl-ACP + acyl carrier protein + CO2  (cytosol)
   Genes: g.2973.peg.947 and (g.2973.peg.737 or g.2973.peg.2990)

90. 8-methyl-3-oxo-nonanoyl-ACPNADP+ oxidoreductase
   8-methyl-3-oxo-nonanoyl-ACP + H+ + NADPH <-> 8-methyl-3-hydroxy-nonanoyl-ACP + NADP+  (cytosol)
   Genes: g.2973.peg.4176 or g.2973.peg.158 or g.2973.peg.4516 or g.2973.peg.734 or g.2973.peg.4448 or g.2973.peg.2038 or g.2973.peg.2978 or g.2973.peg.258 or g.2973.peg.852 or g.2973.peg.106 or g.2973.peg.5021 or g.2973.peg.1118 or g.2973.peg.889 or g.2973.peg.2549 or g.2973.peg.473

91. 8-methyl-trans-non-2-enoyl-ACPNAD+ oxidoreductase (A-specific)
   8-methyl-trans-non-2-enoyl-ACP + H+ + NADH -> 8-methyl-nonanoyl-ACP + NAD+  (cytosol)
   Genes: g.2973.peg.147 or g.2973.peg.1610

92. 8-methyl-nonanoyl-ACPmalonyl-[acyl-carrier-protein] C-acyltransferase (decarboxylating)
   8-methyl-nonanoyl-ACP + H+ + Malonyl-[acyl-carrier protein] -> 10-methyl-3-oxo-undecanoyl-ACP + acyl carrier protein + CO2  (cytosol)
   Genes: g.2973.peg.947 and (g.2973.peg.2990 or g.2973.peg.737)

93. 10-methyl-3-oxo-undecanoyl-ACPNADP+ oxidoreductase
   10-methyl-3-oxo-undecanoyl-ACP + H+ + NADPH <-> 10-methyl-3-hydroxy-undecanoyl-ACP + NADP+  (cytosol)
   Genes: g.2973.peg.158 or g.2973.peg.4176 or g.2973.peg.2038 or g.2973.peg.4448 or g.2973.peg.734 or g.2973.peg.4516 or g.2973.peg.5021 or g.2973.peg.1118 or g.2973.peg.258 or g.2973.peg.852 or g.2973.peg.2978 or g.2973.peg.106 or g.2973.peg.473 or g.2973.peg.2549 or g.2973.peg.889

94. 3-hydroxyacyl-CoA dehydratase (3-hydroxyisobutyryl-CoA), EC 4.2.1.17
   2-Methylprop-2-enoyl-CoA + H2O -> (S)-3-Hydroxyisobutyryl-CoA  (cytosol)
   Genes: g.2973.peg.151 or g.2973.peg.3386 or g.2973.peg.1721 or g.2973.peg.677 or g.2973.peg.3931 or g.2973.peg.3986 or g.2973.peg.1272 or g.2973.peg.4962 or g.2973.peg.2847 or g.2973.peg.3378 or g.2973.peg.3937 or g.2973.peg.144 or g.2973.peg.2164 or g.2973.peg.3462 or g.2973.peg.877 or g.2973.peg.3364 or g.2973.peg.2916 or g.2973.peg.2090

95. 2-Methylprop-2-enoyl-CoA (2-Methylbut-2-enoyl-CoA)
   2-methylcrotonoyl-CoA(4-) + H2O <-> (2S,3S)-3-hydroxy-2-methylbutanoyl-CoA(4-)  (cytosol)
   Genes: (g.2973.peg.877 or g.2973.peg.3462 or g.2973.peg.2164 or g.2973.peg.144 or g.2973.peg.2090 or g.2973.peg.2916 or g.2973.peg.3364 or g.2973.peg.2847 or g.2973.peg.4962 or g.2973.peg.1272 or g.2973.peg.3986 or g.2973.peg.3937 or g.2973.peg.3378 or g.2973.peg.1721 or g.2973.peg.3386 or g.2973.peg.3931 or g.2973.peg.677 or g.2973.peg.151) or g.2973.peg.552

96. 3-hydroxyacyl-CoA dehydrogenase (2-Methylacetoacetyl-CoA), EC 1.1.1.178, 1.1.1.35
   (2S,3S)-3-hydroxy-2-methylbutanoyl-CoA(4-) + NAD+ <-> 2-methylacetoacetyl-CoA(4-) + H+ + NADH  (cytosol)
   Genes: (g.2973.peg.552 and (g.2973.peg.3378 or g.2973.peg.3386 or g.2973.peg.2164 or g.2973.peg.552 or g.2973.peg.2952 or g.2973.peg.3209)) or (g.2973.peg.3378 or g.2973.peg.2952 or g.2973.peg.3209 or g.2973.peg.2164 or g.2973.peg.3386 or g.2973.peg.552)

97. fatty-acid--CoA ligase (tetradecanoate)
   ATP + CoA + tetradecanoate (n-C14:0) <-> AMP + Diphosphate + Tetradecanoyl-CoA (n-C14:0CoA)  (cytosol)
   Genes: g.2973.peg.1262 or g.2973.peg.3239 or g.2973.peg.576 or g.2973.peg.908 or g.2973.peg.983 or g.2973.peg.4911 or g.2973.peg.897 or g.2973.peg.3664 or g.2973.peg.995 or g.2973.peg.1780 or g.2973.peg.4350 or g.2973.peg.2464 or g.2973.peg.3083 or g.2973.peg.1649 or g.2973.peg.2607 or g.2973.peg.412 or g.2973.peg.4373 or g.2973.peg.1762 or g.2973.peg.4626 or g.2973.peg.4206 or g.2973.peg.351

98. fatty-acid--CoA ligase (hexadecanoate), EC 6.2.1.3
   ATP + CoA + Hexadecanoate (n-C16:0) <-> AMP + Palmitoyl-CoA (n-C16:0CoA) + Diphosphate  (cytosol)
   Genes: g.2973.peg.412 or g.2973.peg.4373 or g.2973.peg.2607 or g.2973.peg.351 or g.2973.peg.4206 or g.2973.peg.1762 or g.2973.peg.4626 or g.2973.peg.2464 or g.2973.peg.4350 or g.2973.peg.3083 or g.2973.peg.1649 or g.2973.peg.983 or g.2973.peg.4911 or g.2973.peg.995 or g.2973.peg.3664 or g.2973.peg.1780 or g.2973.peg.897 or g.2973.peg.1262 or g.2973.peg.3239 or g.2973.peg.576 or g.2973.peg.908

99. Fatty-Acid- Coenzyme A Ligase (Hexadecenoate)
   ATP + CoA + Hexadecenoate (n-C16:1) <-> AMP + Hexadecenoyl-CoA (n-C16:1CoA) + Diphosphate  (cytosol)
   Genes: g.2973.peg.3083 or g.2973.peg.1649 or g.2973.peg.4350 or g.2973.peg.2464 or g.2973.peg.1762 or g.2973.peg.4626 or g.2973.peg.351 or g.2973.peg.4206 or g.2973.peg.2607 or g.2973.peg.412 or g.2973.peg.4373 or g.2973.peg.908 or g.2973.peg.1262 or g.2973.peg.3239 or g.2973.peg.576 or g.2973.peg.897 or g.2973.peg.995 or g.2973.peg.1780 or g.2973.peg.3664 or g.2973.peg.4911 or g.2973.peg.983

100. fatty-acid--CoA ligase (octadecanoate), EC 6.2.1.3
   ATP + CoA + octadecanoate (n-C18:0) <-> AMP + Diphosphate + Stearoyl-CoA (n-C18:0CoA)  (cytosol)
   Genes: g.2973.peg.995 or g.2973.peg.3664 or g.2973.peg.1780 or g.2973.peg.897 or g.2973.peg.4911 or g.2973.peg.983 or g.2973.peg.908 or g.2973.peg.3239 or g.2973.peg.576 or g.2973.peg.1262 or g.2973.peg.4206 or g.2973.peg.351 or g.2973.peg.4626 or g.2973.peg.1762 or g.2973.peg.4373 or g.2973.peg.412 or g.2973.peg.2607 or g.2973.peg.1649 or g.2973.peg.3083 or g.2973.peg.2464 or g.2973.peg.4350

101. fatty-acid--CoA ligase (octadecenoate)
   ATP + CoA + octadecenoate (n-C18:1) <-> AMP + Octadecenoyl-CoA (n-C18:1CoA) + Diphosphate  (cytosol)
   Genes: g.2973.peg.1780 or g.2973.peg.995 or g.2973.peg.3664 or g.2973.peg.897 or g.2973.peg.4911 or g.2973.peg.983 or g.2973.peg.908 or g.2973.peg.1262 or g.2973.peg.3239 or g.2973.peg.576 or g.2973.peg.351 or g.2973.peg.4206 or g.2973.peg.1762 or g.2973.peg.4626 or g.2973.peg.412 or g.2973.peg.4373 or g.2973.peg.2607 or g.2973.peg.3083 or g.2973.peg.1649 or g.2973.peg.2464 or g.2973.peg.4350

102. fatty-acid--CoA ligase (ANTEISO15)
   ATP + CoA + Fatty acid (Anteiso-C15:0) <-> fa4coa,Anteiso-C15:0 CoA Anteisopentadecanoyl-CoA + AMP + Diphosphate  (cytosol)
   Genes: g.2973.peg.1262 or g.2973.peg.3239 or g.2973.peg.576 or g.2973.peg.908 or g.2973.peg.4911 or g.2973.peg.983 or g.2973.peg.897 or g.2973.peg.995 or g.2973.peg.3664 or g.2973.peg.1780 or g.2973.peg.4350 or g.2973.peg.2464 or g.2973.peg.3083 or g.2973.peg.1649 or g.2973.peg.2607 or g.2973.peg.412 or g.2973.peg.4373 or g.2973.peg.1762 or g.2973.peg.4626 or g.2973.peg.351 or g.2973.peg.4206

103. fatty-acid--CoA ligase (ANTEISO17)
   ATP + CoA + Fatty acid (Anteiso-C17:0) <-> fa12coa,Anteiso-C17:0 CoA Anteisoheptadecanoyl-CoA + AMP + Diphosphate  (cytosol)
   Genes: g.2973.peg.3239 or g.2973.peg.576 or g.2973.peg.1262 or g.2973.peg.908 or g.2973.peg.983 or g.2973.peg.4911 or g.2973.peg.897 or g.2973.peg.3664 or g.2973.peg.995 or g.2973.peg.1780 or g.2973.peg.4350 or g.2973.peg.2464 or g.2973.peg.1649 or g.2973.peg.3083 or g.2973.peg.2607 or g.2973.peg.4373 or g.2973.peg.412 or g.2973.peg.4626 or g.2973.peg.1762 or g.2973.peg.4206 or g.2973.peg.351

104. fatty-acid--CoA ligase (ISO14)
   ATP + CoA + Fatty acid (Iso-C14:0) <-> AMP + fa1coa,Iso-C14:0 CoA Isotetradecanoyl-CoA + Diphosphate  (cytosol)
   Genes: g.2973.peg.908 or g.2973.peg.3239 or g.2973.peg.576 or g.2973.peg.1262 or g.2973.peg.995 or g.2973.peg.3664 or g.2973.peg.1780 or g.2973.peg.897 or g.2973.peg.4911 or g.2973.peg.983 or g.2973.peg.1649 or g.2973.peg.3083 or g.2973.peg.2464 or g.2973.peg.4350 or g.2973.peg.351 or g.2973.peg.4206 or g.2973.peg.4626 or g.2973.peg.1762 or g.2973.peg.4373 or g.2973.peg.412 or g.2973.peg.2607

105. fatty-acid--CoA ligase (ISO15)
   ATP + CoA + Fatty acid (Iso-C15:0) <-> AMP + fa3coa,Iso-C15:0 CoA Isopentadecanoyl-CoA + Diphosphate  (cytosol)
   Genes: g.2973.peg.1649 or g.2973.peg.3083 or g.2973.peg.2464 or g.2973.peg.4350 or g.2973.peg.351 or g.2973.peg.4206 or g.2973.peg.4626 or g.2973.peg.1762 or g.2973.peg.4373 or g.2973.peg.412 or g.2973.peg.2607 or g.2973.peg.908 or g.2973.peg.3239 or g.2973.peg.576 or g.2973.peg.1262 or g.2973.peg.995 or g.2973.peg.3664 or g.2973.peg.1780 or g.2973.peg.897 or g.2973.peg.983 or g.2973.peg.4911

106. fatty-acid--CoA ligase (ISO16)
   ATP + CoA + Fatty acid (iso-C16:0) <-> AMP + fa6coa,Iso-C16:0 CoA Isohexadecanoyl-CoA + Diphosphate  (cytosol)
   Genes: g.2973.peg.4350 or g.2973.peg.2464 or g.2973.peg.3083 or g.2973.peg.1649 or g.2973.peg.2607 or g.2973.peg.412 or g.2973.peg.4373 or g.2973.peg.1762 or g.2973.peg.4626 or g.2973.peg.351 or g.2973.peg.4206 or g.2973.peg.1262 or g.2973.peg.3239 or g.2973.peg.576 or g.2973.peg.908 or g.2973.peg.983 or g.2973.peg.4911 or g.2973.peg.897 or g.2973.peg.3664 or g.2973.peg.995 or g.2973.peg.1780

107. fatty-acid--CoA ligase (ISO17)
   ATP + CoA + Fatty acid (Iso-C17:0) <-> AMP + fa11coa, Iso-C17:0 CoA Isoheptadecanoyl-CoA + Diphosphate  (cytosol)
   Genes: g.2973.peg.4206 or g.2973.peg.351 or g.2973.peg.1762 or g.2973.peg.4626 or g.2973.peg.412 or g.2973.peg.4373 or g.2973.peg.2607 or g.2973.peg.3083 or g.2973.peg.1649 or g.2973.peg.2464 or g.2973.peg.4350 or g.2973.peg.995 or g.2973.peg.3664 or g.2973.peg.1780 or g.2973.peg.897 or g.2973.peg.4911 or g.2973.peg.983 or g.2973.peg.908 or g.2973.peg.1262 or g.2973.peg.576 or g.2973.peg.3239

108. fatty-acid-CoA ligase (isobutyrate)
   ATP + CoA + Isobutyrate, 2-Methylpropanoate -> AMP + isobutyryl-CoA(4-) + Diphosphate  (cytosol)

109. 3-hydroxyacyl-CoA dehydrogenase (acetoacetyl-CoA), EC 1.1.1.35
   Acetoacetyl-CoA + H+ + NADH <-> (S)-3-hydroxybutanoyl-CoA(4-) + NAD+  (cytosol)
   Genes: (g.2973.peg.552 and (g.2973.peg.2952 or g.2973.peg.3209 or g.2973.peg.3386 or g.2973.peg.2164 or g.2973.peg.552 or g.2973.peg.3378)) or (g.2973.peg.3378 or g.2973.peg.3209 or g.2973.peg.2952 or g.2973.peg.552 or g.2973.peg.3386 or g.2973.peg.2164)

110. 3-hydroxyacyl-CoA dehydratase (3-hydroxybutanoyl-CoA), EC 4.2.1.150, 4.2.1.17, 4.2.1.55
   (S)-3-hydroxybutanoyl-CoA(4-) <-> crotonoyl-CoA(4-) + H2O  (cytosol)
   Genes: g.2973.peg.3386 or g.2973.peg.1721 or g.2973.peg.3931 or g.2973.peg.677 or g.2973.peg.151 or g.2973.peg.2164 or g.2973.peg.877 or g.2973.peg.3462 or g.2973.peg.144 or g.2973.peg.2916 or g.2973.peg.2090 or g.2973.peg.3364 or g.2973.peg.4962 or g.2973.peg.2847 or g.2973.peg.3986 or g.2973.peg.1272 or g.2973.peg.3378 or g.2973.peg.3937

111. 3-hydroxyacyl-CoA dehydrogenase (3-oxohexanoyl-CoA), EC 1.1.1.211, 1.1.1.35
   3-Oxohexanoyl-CoA + H+ + NADH <-> (S)-3-Hydroxyhexanoyl-CoA + NAD+  (cytosol)
   Genes: (g.2973.peg.552 and (g.2973.peg.3378 or g.2973.peg.2952 or g.2973.peg.3209 or g.2973.peg.2164 or g.2973.peg.3386 or g.2973.peg.552)) or (g.2973.peg.3378 or g.2973.peg.2164 or g.2973.peg.3386 or g.2973.peg.552 or g.2973.peg.2952 or g.2973.peg.3209)

112. 3-hydroxyacyl-CoA dehydrogenase (3-oxooctanoyl-CoA), EC 1.1.1.211, 1.1.1.35
   3-Oxooctanoyl-CoA + H+ + NADH <-> (S)-3-Hydroxyoctanoyl-CoA + NAD+  (cytosol)
   Genes: ((g.2973.peg.3378 or g.2973.peg.2952 or g.2973.peg.3209 or g.2973.peg.3386 or g.2973.peg.2164 or g.2973.peg.552) and g.2973.peg.552) or (g.2973.peg.552 or g.2973.peg.3386 or g.2973.peg.2164 or g.2973.peg.3209 or g.2973.peg.2952 or g.2973.peg.3378)

113. 3-hydroxyacyl-CoA dehydratase (3-hydroxyoctanoyl-CoA), EC 4.2.1.17, 4.2.1.74
   (S)-3-Hydroxyoctanoyl-CoA <-> H2O + trans-Oct-2-enoyl-CoA  (cytosol)
   Genes: g.2973.peg.151 or g.2973.peg.1721 or g.2973.peg.3386 or g.2973.peg.3931 or g.2973.peg.677 or g.2973.peg.2847 or g.2973.peg.4962 or g.2973.peg.3986 or g.2973.peg.1272 or g.2973.peg.3937 or g.2973.peg.3378 or g.2973.peg.3462 or g.2973.peg.877 or g.2973.peg.2164 or g.2973.peg.144 or g.2973.peg.2090 or g.2973.peg.2916 or g.2973.peg.3364

114. acyl-CoA dehydrogenase (octanoyl-CoA), reversed
   H+ + NADH + trans-Oct-2-enoyl-CoA -> NAD+ + Octanoyl-CoA (n-C8:0CoA)  (cytosol)
   Genes: g.2973.peg.104 or g.2973.peg.1255 or g.2973.peg.2936 or g.2973.peg.4900 or g.2973.peg.242

115. 3-hydroxyacyl-CoA dehydrogenase (3-oxodecanoyl-CoA), EC 1.1.1.211, 1.1.1.35
   3-Oxodecanoyl-CoA + H+ + NADH <-> (S)-3-Hydroxydecanoyl-CoA + NAD+  (cytosol)
   Genes: ((g.2973.peg.3378 or g.2973.peg.3209 or g.2973.peg.2952 or g.2973.peg.552 or g.2973.peg.2164 or g.2973.peg.3386) and g.2973.peg.552) or (g.2973.peg.3378 or g.2973.peg.2952 or g.2973.peg.3209 or g.2973.peg.2164 or g.2973.peg.3386 or g.2973.peg.552)

116. 3-hydroxyacyl-CoA dehydratase (3-hydroxydecanoyl-CoA), EC 4.2.1.17, 4.2.1.74
   (S)-3-Hydroxydecanoyl-CoA <-> trans-Dec-2-enoyl-CoA + H2O  (cytosol)
   Genes: g.2973.peg.151 or g.2973.peg.1721 or g.2973.peg.3386 or g.2973.peg.3931 or g.2973.peg.677 or g.2973.peg.2847 or g.2973.peg.4962 or g.2973.peg.3986 or g.2973.peg.1272 or g.2973.peg.3937 or g.2973.peg.3378 or g.2973.peg.877 or g.2973.peg.3462 or g.2973.peg.2164 or g.2973.peg.144 or g.2973.peg.2090 or g.2973.peg.2916 or g.2973.peg.3364

117. acyl-CoA dehydrogenase (decanoyl-CoA), reversed
   trans-Dec-2-enoyl-CoA + H+ + NADH -> Decanoyl-CoA (n-C10:0CoA) + NAD+  (cytosol)
   Genes: g.2973.peg.4900 or g.2973.peg.242 or g.2973.peg.1255 or g.2973.peg.104 or g.2973.peg.2936

118. 3-hydroxyacyl-CoA dehydrogenase (3-oxododecanoyl-CoA), EC 1.1.1.211, 1.1.1.35
   3-Oxododecanoyl-CoA + H+ + NADH <-> (S)-3-Hydroxydodecanoyl-CoA + NAD+  (cytosol)
   Genes: (g.2973.peg.552 and (g.2973.peg.3209 or g.2973.peg.2952 or g.2973.peg.552 or g.2973.peg.3386 or g.2973.peg.2164 or g.2973.peg.3378)) or (g.2973.peg.2164 or g.2973.peg.3386 or g.2973.peg.552 or g.2973.peg.2952 or g.2973.peg.3209 or g.2973.peg.3378)

119. 3-hydroxyacyl-CoA dehydratase (3-hydroxydodecanoyl-CoA), EC 4.2.1.17, 4.2.1.74
   (S)-3-Hydroxydodecanoyl-CoA <-> trans-Dodec-2-enoyl-CoA + H2O  (cytosol)
   Genes: g.2973.peg.677 or g.2973.peg.3931 or g.2973.peg.3386 or g.2973.peg.1721 or g.2973.peg.151 or g.2973.peg.3364 or g.2973.peg.2916 or g.2973.peg.2090 or g.2973.peg.144 or g.2973.peg.2164 or g.2973.peg.877 or g.2973.peg.3462 or g.2973.peg.3378 or g.2973.peg.3937 or g.2973.peg.3986 or g.2973.peg.1272 or g.2973.peg.4962 or g.2973.peg.2847

120. acyl-CoA dehydrogenase (dodecanoyl-CoA), reversed
   trans-Dodec-2-enoyl-CoA + H+ + NADH -> Dodecanoyl-CoA (n-C12:0CoA) + NAD+  (cytosol)
   Genes: g.2973.peg.104 or g.2973.peg.1255 or g.2973.peg.2936 or g.2973.peg.242 or g.2973.peg.4900

121. 3-hydroxyacyl-CoA dehydrogenase (3-oxotetradecanoyl-CoA), EC 1.1.1.211, 1.1.1.35
   3-Oxotetradecanoyl-CoA + H+ + NADH <-> (S)-3-Hydroxytetradecanoyl-CoA + NAD+  (cytosol)
   Genes: ((g.2973.peg.3378 or g.2973.peg.3209 or g.2973.peg.2952 or g.2973.peg.552 or g.2973.peg.3386 or g.2973.peg.2164) and g.2973.peg.552) or (g.2973.peg.3209 or g.2973.peg.2952 or g.2973.peg.552 or g.2973.peg.3386 or g.2973.peg.2164 or g.2973.peg.3378)

122. 3-hydroxyacyl-CoA dehydratase (3-hydroxytetradecanoyl-CoA), EC 4.2.1.17, 4.2.1.74
   (S)-3-Hydroxytetradecanoyl-CoA <-> H2O + trans-Tetradec-2-enoyl-CoA  (cytosol)
   Genes: g.2973.peg.4962 or g.2973.peg.2847 or g.2973.peg.3986 or g.2973.peg.1272 or g.2973.peg.3378 or g.2973.peg.3937 or g.2973.peg.2164 or g.2973.peg.3462 or g.2973.peg.877 or g.2973.peg.144 or g.2973.peg.2916 or g.2973.peg.2090 or g.2973.peg.3364 or g.2973.peg.151 or g.2973.peg.3386 or g.2973.peg.1721 or g.2973.peg.3931 or g.2973.peg.677

123. acyl-CoA dehydrogenase (tetradecanoyl-CoA), reversed
   H+ + NADH + trans-Tetradec-2-enoyl-CoA -> NAD+ + Tetradecanoyl-CoA (n-C14:0CoA)  (cytosol)
   Genes: g.2973.peg.4900 or g.2973.peg.242 or g.2973.peg.2936 or g.2973.peg.1255 or g.2973.peg.104

124. 3-hydroxyacyl-CoA dehydrogenase (3-oxohexadecanoyl-CoA), EC 1.1.1.211, 1.1.1.35
   3-oxopalmitoyl-CoA(4-) + H+ + NADH <-> (S)-3-Hydroxyhexadecanoyl-CoA + NAD+  (cytosol)
   Genes: ((g.2973.peg.3378 or g.2973.peg.3386 or g.2973.peg.2164 or g.2973.peg.552 or g.2973.peg.2952 or g.2973.peg.3209) and g.2973.peg.552) or (g.2973.peg.552 or g.2973.peg.2164 or g.2973.peg.3386 or g.2973.peg.3209 or g.2973.peg.2952 or g.2973.peg.3378)

125. 3-hydroxyacyl-CoA dehydratase (3-hydroxyhexadecanoyl-CoA), EC 4.2.1.17, 4.2.1.74
   (S)-3-Hydroxyhexadecanoyl-CoA <-> H2O + trans-Hexadec-2-enoyl-CoA  (cytosol)
   Genes: g.2973.peg.3986 or g.2973.peg.1272 or g.2973.peg.2847 or g.2973.peg.4962 or g.2973.peg.3937 or g.2973.peg.3378 or g.2973.peg.144 or g.2973.peg.877 or g.2973.peg.3462 or g.2973.peg.2164 or g.2973.peg.3364 or g.2973.peg.2090 or g.2973.peg.2916 or g.2973.peg.151 or g.2973.peg.1721 or g.2973.peg.3386 or g.2973.peg.677 or g.2973.peg.3931

126. acyl-CoA dehydrogenase (hexadecanoyl-CoA), irreversible
   H+ + trans-Hexadec-2-enoyl-CoA + NADH -> NAD+ + Palmitoyl-CoA (n-C16:0CoA)  (cytosol)
   Genes: g.2973.peg.2936 or g.2973.peg.1255 or g.2973.peg.104 or g.2973.peg.242 or g.2973.peg.4900

127. 3-hydroxyadipyl-CoA dehydrogenase (NADH), EC 1.1.1.157, 1.1.1.35
   (3S)-3-Hydroxyadipyl-CoA + NAD+ -> H+ + NADH + 3-Oxoadipyl-CoA  (cytosol)
   Genes: ((g.2973.peg.2952 or g.2973.peg.3209 or g.2973.peg.3386 or g.2973.peg.2164 or g.2973.peg.552 or g.2973.peg.3378) and g.2973.peg.552) or (g.2973.peg.3209 or g.2973.peg.2952 or g.2973.peg.552 or g.2973.peg.2164 or g.2973.peg.3386 or g.2973.peg.3378)

128. beta-ketoacyl-ACP synthase, EC 2.3.1.-, 2.3.1.179, 2.3.1.180
   Acetyl-ACP + H+ + Malonyl-[acyl-carrier protein] -> acyl carrier protein + Acetoacetyl-ACP + CO2  (cytosol)
   Genes: (g.2973.peg.947 and (g.2973.peg.2990 or g.2973.peg.737)) or g.2973.peg.3050

129. 3-oxoacyl-[acyl-carrier-protein] reductase (n-C4:0), EC 1.1.1.100
   Acetoacetyl-ACP + H+ + NADPH <-> (3R)-3-Hydroxyacyl-[acyl-carrier protein] + NADP+  (cytosol)
   Genes: g.2973.peg.4176 or g.2973.peg.158 or g.2973.peg.734 or g.2973.peg.2038 or g.2973.peg.4448 or g.2973.peg.4516 or g.2973.peg.1118 or g.2973.peg.5021 or g.2973.peg.258 or g.2973.peg.106 or g.2973.peg.2978 or g.2973.peg.852 or g.2973.peg.473 or g.2973.peg.889 or g.2973.peg.2549

130. 3-hydroxyacyl-[acyl-carrier-protein] dehydratase (n-C4:0), EC 4.2.1.58
   (3R)-3-Hydroxyacyl-[acyl-carrier protein] -> But-2-enoyl-[acyl-carrier protein] + H2O  (cytosol)

131. enoyl-[acyl-carrier-protein] reductase (NADH) (n-C4:0), EC 2.3.1.-
   But-2-enoyl-[acyl-carrier protein] + H+ + NADH -> Butyryl-ACP (n-C4:0ACP) + NAD+  (cytosol)
   Genes: g.2973.peg.147 or g.2973.peg.1610

132. 3-oxoacyl-[acyl-carrier-protein] synthase (n-C6:0), EC 2.3.1.86
   Butyryl-ACP (n-C4:0ACP) + H+ + Malonyl-[acyl-carrier protein] -> 3-Oxohexanoyl-[acyl-carrier protein] + acyl carrier protein + CO2  (cytosol)
   Genes: ((g.2973.peg.737 or g.2973.peg.2990) and g.2973.peg.947) or g.2973.peg.3050

133. 3-oxoacyl-[acyl-carrier-protein] reductase (n-C6:0), EC 1.1.1.100, 2.3.1.-, 2.3.1.85
   3-Oxohexanoyl-[acyl-carrier protein] + H+ + NADPH <-> (R)-3-Hydroxyhexanoyl-[acyl-carrier protein] + NADP+  (cytosol)
   Genes: g.2973.peg.4176 or g.2973.peg.158 or g.2973.peg.734 or g.2973.peg.4448 or g.2973.peg.2038 or g.2973.peg.4516 or g.2973.peg.1118 or g.2973.peg.5021 or g.2973.peg.2978 or g.2973.peg.258 or g.2973.peg.852 or g.2973.peg.106 or g.2973.peg.473 or g.2973.peg.2549 or g.2973.peg.889

134. 3-hydroxyacyl-[acyl-carrier-protein] dehydratase (n-C6:0), EC 2.3.1.-, 2.3.1.85, 2.3.1.86
   (R)-3-Hydroxyhexanoyl-[acyl-carrier protein] -> H2O + trans-Hex-2-enoyl-[acyl-carrier protein]  (cytosol)

135. enoyl-[acyl-carrier-protein] reductase (NADH) (n-C6:0), EC 2.3.1.-
   H+ + NADH + trans-Hex-2-enoyl-[acyl-carrier protein] -> Hexanoyl-ACP (n-C6:0ACP) + NAD+  (cytosol)
   Genes: g.2973.peg.147 or g.2973.peg.1610

136. 3-oxoacyl-[acyl-carrier-protein] synthase (n-C8:0), EC 2.3.1.86
   H+ + Hexanoyl-ACP (n-C6:0ACP) + Malonyl-[acyl-carrier protein] -> 3-Oxooctanoyl-[acyl-carrier protein] + acyl carrier protein + CO2  (cytosol)
   Genes: ((g.2973.peg.737 or g.2973.peg.2990) and g.2973.peg.947) or g.2973.peg.3050

137. 3-oxoacyl-[acyl-carrier-protein] reductase (n-C8:0), EC 1.1.1.100, 2.3.1.-, 2.3.1.85
   3-Oxooctanoyl-[acyl-carrier protein] + H+ + NADPH <-> (R)-3-Hydroxyoctanoyl-[acyl-carrier protein] + NADP+  (cytosol)
   Genes: g.2973.peg.158 or g.2973.peg.4176 or g.2973.peg.4448 or g.2973.peg.2038 or g.2973.peg.734 or g.2973.peg.4516 or g.2973.peg.1118 or g.2973.peg.5021 or g.2973.peg.852 or g.2973.peg.258 or g.2973.peg.2978 or g.2973.peg.106 or g.2973.peg.473 or g.2973.peg.889 or g.2973.peg.2549

138. 3-hydroxyacyl-[acyl-carrier-protein] dehydratase (n-C8:0), EC 2.3.1.-, 2.3.1.85, 2.3.1.86
   (R)-3-Hydroxyoctanoyl-[acyl-carrier protein] -> H2O + trans-Oct-2-enoyl-[acyl-carrier protein]  (cytosol)

139. enoyl-[acyl-carrier-protein] reductase (NADH) (n-C8:0), EC 2.3.1.-
   H+ + NADH + trans-Oct-2-enoyl-[acyl-carrier protein] -> NAD+ + Octanoyl-ACP (n-C8:0ACP)  (cytosol)
   Genes: g.2973.peg.1610 or g.2973.peg.147

140. 3-oxoacyl-[acyl-carrier-protein] synthase (n-C10:0), EC 2.3.1.86
   H+ + Malonyl-[acyl-carrier protein] + Octanoyl-ACP (n-C8:0ACP) -> 3-Oxodecanoyl-[acyl-carrier protein] + acyl carrier protein + CO2  (cytosol)
   Genes: (g.2973.peg.947 and (g.2973.peg.737 or g.2973.peg.2990)) or g.2973.peg.3050

141. 3-oxoacyl-[acyl-carrier-protein] reductase (n-C10:0), EC 1.1.1.100, 2.3.1.-, 2.3.1.85
   3-Oxodecanoyl-[acyl-carrier protein] + H+ + NADPH <-> (R)-3-Hydroxydecanoyl-[acyl-carrier protein] + NADP+  (cytosol)
   Genes: g.2973.peg.4448 or g.2973.peg.2038 or g.2973.peg.734 or g.2973.peg.4516 or g.2973.peg.158 or g.2973.peg.4176 or g.2973.peg.473 or g.2973.peg.2549 or g.2973.peg.889 or g.2973.peg.1118 or g.2973.peg.5021 or g.2973.peg.852 or g.2973.peg.258 or g.2973.peg.106 or g.2973.peg.2978

142. 3-hydroxyacyl-[acyl-carrier-protein] dehydratase (n-C10:0), EC 2.3.1.-, 2.3.1.85, 2.3.1.86
   (R)-3-Hydroxydecanoyl-[acyl-carrier protein] -> H2O + trans-Dec-2-enoyl-[acyl-carrier protein]  (cytosol)

143. enoyl-[acyl-carrier-protein] reductase (NADH) (n-C10:0), EC 2.3.1.-
   H+ + NADH + trans-Dec-2-enoyl-[acyl-carrier protein] -> Decanoyl-ACP (n-C10:0ACP) + NAD+  (cytosol)
   Genes: g.2973.peg.147 or g.2973.peg.1610

144. 3-oxoacyl-[acyl-carrier-protein] synthase (n-C12:0), EC 2.3.1.86
   Decanoyl-ACP (n-C10:0ACP) + H+ + Malonyl-[acyl-carrier protein] -> 3-Oxododecanoyl-[acyl-carrier protein] + acyl carrier protein + CO2  (cytosol)
   Genes: (g.2973.peg.947 and (g.2973.peg.737 or g.2973.peg.2990)) or g.2973.peg.3050

145. 3-oxoacyl-[acyl-carrier-protein] reductase (n-C12:0), EC 1.1.1.100, 2.3.1.-, 2.3.1.85
   3-Oxododecanoyl-[acyl-carrier protein] + H+ + NADPH <-> (R)-3-Hydroxydodecanoyl-[acyl-carrier protein] + NADP+  (cytosol)
   Genes: g.2973.peg.852 or g.2973.peg.258 or g.2973.peg.2978 or g.2973.peg.106 or g.2973.peg.5021 or g.2973.peg.1118 or g.2973.peg.2549 or g.2973.peg.889 or g.2973.peg.473 or g.2973.peg.4176 or g.2973.peg.158 or g.2973.peg.4516 or g.2973.peg.734 or g.2973.peg.4448 or g.2973.peg.2038

146. 3-hydroxyacyl-[acyl-carrier-protein] dehydratase (n-C12:0), EC 2.3.1.-, 2.3.1.85, 2.3.1.86
   (R)-3-Hydroxydodecanoyl-[acyl-carrier protein] -> H2O + trans-Dodec-2-enoyl-[acyl-carrier protein]  (cytosol)

147. enoyl-[acyl-carrier-protein] reductase (NADH) (n-C12:0), EC 2.3.1.-
   H+ + NADH + trans-Dodec-2-enoyl-[acyl-carrier protein] -> Dodecanoyl-ACP (n-C12:0ACP) + NAD+  (cytosol)
   Genes: g.2973.peg.1610 or g.2973.peg.147